Transport reactions in Homo sapiens (part 4 of 9)
Subsystem of model_modified (SysBioChalmers/EnzymeConstrained_humanModels), a genome-scale metabolic model of Homo sapiens. It holds 1826 reactions and 349 genes.

reaction | equation | compartment | EC | gene rule | PMID
HMR_8024 | [protein]-L-lysine [cytosol] <=> [protein]-L-lysine [nucleus] | several | - | - | -
HMR_8028 | [protein]-N6,N6,N6-trimethyl-L-lysine [nucleus] => [protein]-N6,N6,N6-trimethyl-L-lysine [endoplasmic reticulum] | several | - | - | -
HMR_8082 | cGMP [cytosol] <=> cGMP [nucleus] | several | - | - | -
HMR_8412 | O2- [cytosol] <=> O2- [nucleus] | several | - | - | -
HMR 8476 | deoxycytidine [cytosol] <=> deoxycytidine [nucleus] | several | - | SLC29A1 or SLC29A2 | 12838422, 12006583, 14747464, 16595656, 17187757, 17279066, 7479738
HMR_8639 | DNA [cytosol] <=> DNA [nucleus] | several | - | - | -
HMR_8789 | nicotinamide D-ribonucleotide [cytosol] <=> nicotinamide D-ribonucleotide [nucleus] | several | - | - | -
HMR_8828 | PI pool [cytosol] <=> PI pool [nucleus] | several | - | - | -
HMR_8840 | 1D-myo-inositol-1,3,4,6-tetrakisphosphate [cytosol] <=> 1D-myo-inositol-1,3,4,6-tetrakisphosphate [nucleus] | several | - | - | -
HMR_8844 | 1D-myo-inositol-bisdiphosphate-tetrakisphosphate [cytosol] <=> 1D-myo-inositol-bisdiphosphate-tetrakisphosphate [nucleus] | several | - | - | -
HMR_8638 | se-adenosylselenomethionine [cytosol] <=> se-adenosylselenomethionine [nucleus] | several | - | - | -
HMR 0769 | glucosylceramide pool [cytosol] <=> glucosylceramide pool [lysosome] | several | - | - | -
HMR 0831 | GM1 [cytosol] <=> GM1 [lysosome] | several | - | - | -
HMR 0913 | psychosine [cytosol] <=> psychosine [lysosome] | several | - | - | -
HMR_0929 | PAPS [cytosol] <=> PAPS [lysosome] | several | - | - | -
HMR_3987 | chitobiose [extracellular] => chitobiose [lysosome] | several | - | - | 17267599
HMR_4907 | ADP [lysosome] + ATP [cytosol] => ADP [cytosol] + ATP [lysosome] | several | - | NME1-NME2 or NME3 or NME4 or NME5 or NME7 or AK9 or NME6 or NME1 or NME2 | 1459, 18406340, 8132483, 14598172
HMR_5047 | Pi [lysosome] => Pi [cytosol] | several | - | SLC25A19 | 8691743
HMR_5048 | arginine [lysosome] => arginine [cytosol] | several | - | SLC36A1 | 17466261, 7718542, 10049700, 10072483, 10391915, 10574970, 11004451, 11311135, 11389679, 11557028, 11564694, 11742812, 11827462, 12117417, 12824232, 14574404, 14770310, 7690540, 9751058, 9759917, 12883891, 16288981, 1904693, 4424190, 6432599, 9868191, 15465786, 16082501
HMR_5578 | arginine [cytosol] + lysine [extracellular] <=> arginine [extracellular] + lysine [cytosol] | several | - | SLC7A6 or SLC7A5 or SLC3A2 | 14770309, 14770310
HMR_5068 | arginine [extracellular] => arginine [cytosol] | several | - | SLC7A2 or SLC7A1 | 17466261, 7718542, 10049700, 10072483, 10391915, 10574970, 11004451, 11311135, 11389679, 11557028, 11564694, 11742812, 11827462, 12117417, 12824232, 14574404, 14770310, 7690540, 9751058, 9759917, 12883891, 16288981, 1904693, 4424190, 6432599, 9868191, 15465786, 16082501
HMR_5582 | arginine [cytosol] + ornithine [extracellular] <=> arginine [extracellular] + ornithine [cytosol] | several | - | SLC7A6 or SLC7A5 | 14770309, 14770310
HMR_5583 | arginine [cytosol] + histidine [extracellular] <=> arginine [extracellular] + histidine [cytosol] | several | - | SLC7A6 or SLC7A5 | 14770309, 14770310
HMR_5584 | arginine [cytosol] + citrulline [extracellular] <=> arginine [extracellular] + citrulline [cytosol] | several | - | SLC7A6 or SLC7A5 | 14770309, 14770310
Putrescine Export via Putrescine/Arginine Exchanger | arginine [extracellular] + putrescine [cytosol] => arginine [cytosol] + putrescine [extracellular] | several | 3.6.3.44 | SLC7A7 and SLC3A2 | -
HMR_5828 | arginine [cytosol] + glycine [extracellular] + Na+ [extracellular] => arginine [extracellular] + glycine [cytosol] + Na+ [cytosol] | several | - | SLC7A6 | 14770309, 14770310
Transport by Y+Lat-2 into Extracellular Space | arginine [extracellular] + N1-acetylspermidine [cytosol] => arginine [cytosol] + N1-acetylspermidine [extracellular] | several | - | SLC7A6 and SLC3A2 | 18660501
HMR_5833 | alanine [extracellular] + arginine [cytosol] + Na+ [extracellular] => alanine [cytosol] + arginine [extracellular] + Na+ [cytosol] | several | - | SLC7A6 | 14770309, 14770310
HMR_5458 | alanine [cytosol] + glycine [extracellular] <=> alanine [extracellular] + glycine [cytosol] | several | - | SLC7A5 or SLC3A2 | 14770309, 14770310
HMR_5077 | alanine [extracellular] => alanine [cytosol] | several | - | SLC7A2 or SLC7A5 or SLC36A1 or SLC7A1 or SLC43A1 or SLC7A7 or SLC43A2 | 12930836, 16288981, 911815, 10049700, 10574970, 11389679, 11557028, 11564694, 12824232, 14574404
HMR_5473 | alanine [cytosol] + glutamine [extracellular] <=> alanine [extracellular] + glutamine [cytosol] | several | - | SLC7A5 or SLC3A2 | 14770309, 14770310
HMR_5305 | alanine [extracellular] + Na+ [extracellular] => alanine [cytosol] + Na+ [cytosol] | several | - | SLC7A2 or SLC6A15 or SLC1A5 or SLC38A1 or SLC1A4 or SLC38A2 or SLC7A1 or SLC6A14 | 12845534, 10823827, 11452978, 15632147
HMR_5474 | alanine [cytosol] + serine [extracellular] <=> alanine [extracellular] + serine [cytosol] | several | - | SLC7A5 | 14770309, 14770310
HMR_5475 | alanine [cytosol] + methionine [extracellular] <=> alanine [extracellular] + methionine [cytosol] | several | - | SLC7A5 | 14770309, 14770310
HMR_5476 | alanine [cytosol] + tryptophan [extracellular] <=> alanine [extracellular] + tryptophan [cytosol] | several | - | SLC7A5 | 14770309, 14770310
HMR_5477 | alanine [cytosol] + phenylalanine [extracellular] <=> alanine [extracellular] + phenylalanine [cytosol] | several | - | SLC7A5 | 14770309, 14770310
HMR_5478 | alanine [cytosol] + tyrosine [extracellular] <=> alanine [extracellular] + tyrosine [cytosol] | several | - | SLC7A5 | 14770309, 14770310
HMR_5479 | alanine [cytosol] + cysteine [extracellular] <=> alanine [extracellular] + cysteine [cytosol] | several | - | SLC7A5 | 14770309, 14770310
HMR_5480 | alanine [cytosol] + leucine [extracellular] <=> alanine [extracellular] + leucine [cytosol] | several | - | SLC7A5 | 14770309, 14770310
HMR_5481 | alanine [cytosol] + proline [extracellular] <=> alanine [extracellular] + proline [cytosol] | several | - | SLC7A5 | 14770309, 14770310
HMR_5482 | alanine [cytosol] + asparagine [extracellular] <=> alanine [extracellular] + asparagine [cytosol] | several | - | SLC7A5 | 14770309, 14770310
HMR_5483 | alanine [cytosol] + valine [extracellular] <=> alanine [extracellular] + valine [cytosol] | several | - | SLC7A5 | 14770309, 14770310
HMR_5484 | alanine [cytosol] + threonine [extracellular] <=> alanine [extracellular] + threonine [cytosol] | several | - | SLC7A5 | 14770309, 14770310
HMR_5485 | alanine [cytosol] + homoserine [extracellular] <=> alanine [extracellular] + homoserine [cytosol] | several | - | SLC7A5 | 14770309, 14770310
HMR_5486 | alanine [cytosol] + isoleucine [extracellular] <=> alanine [extracellular] + isoleucine [cytosol] | several | - | SLC7A5 | 14770309, 14770310
HMR_5602 | alanine [extracellular] + glycine [cytosol] + Na+ [extracellular] => alanine [cytosol] + glycine [extracellular] + Na+ [cytosol] | several | - | SLC7A6 or SLC7A5 | 14770309, 14770310
HMR_5587 | alanine [cytosol] + glycine [extracellular] + Na+ [extracellular] => alanine [extracellular] + glycine [cytosol] + Na+ [cytosol] | several | - | SLC7A6 or SLC7A5 | 14770309, 14770310
HMR_5603 | alanine [extracellular] + glutamine [cytosol] + Na+ [extracellular] => alanine [cytosol] + glutamine [extracellular] + Na+ [cytosol] | several | - | SLC7A6 or SLC1A5 | 14770309, 14770310
HMR_5618 | alanine [cytosol] + glutamine [extracellular] + Na+ [extracellular] => alanine [extracellular] + glutamine [cytosol] + Na+ [cytosol] | several | - | SLC7A6 or SLC1A5 | 14770309, 14770310
HMR_5604 | alanine [extracellular] + Na+ [extracellular] + serine [cytosol] => alanine [cytosol] + Na+ [cytosol] + serine [extracellular] | several | - | SLC7A6 or SLC1A5 or SLC1A4 | 14770309, 14770310
HMR_5633 | alanine [cytosol] + Na+ [extracellular] + serine [extracellular] => alanine [extracellular] + Na+ [cytosol] + serine [cytosol] | several | - | SLC7A6 or SLC1A5 or SLC1A4 | 14770309, 14770310
HMR_5605 | alanine [extracellular] + methionine [cytosol] + Na+ [extracellular] => alanine [cytosol] + methionine [extracellular] + Na+ [cytosol] | several | - | SLC7A6 or SLC7A5 | 14770309, 14770310
HMR_5648 | alanine [cytosol] + methionine [extracellular] + Na+ [extracellular] => alanine [extracellular] + methionine [cytosol] + Na+ [cytosol] | several | - | SLC7A6 or SLC7A5 | 14770309, 14770310
HMR_5606 | alanine [extracellular] + Na+ [extracellular] + tryptophan [cytosol] => alanine [cytosol] + Na+ [cytosol] + tryptophan [extracellular] | several | - | SLC7A6 or SLC7A5 | 14770309, 14770310
HMR_5663 | alanine [cytosol] + Na+ [extracellular] + tryptophan [extracellular] => alanine [extracellular] + Na+ [cytosol] + tryptophan [cytosol] | several | - | SLC7A6 or SLC7A5 | 14770309, 14770310
HMR_5607 | alanine [extracellular] + Na+ [extracellular] + phenylalanine [cytosol] => alanine [cytosol] + Na+ [cytosol] + phenylalanine [extracellular] | several | - | SLC7A6 or SLC7A5 | 14770309, 14770310
HMR_5678 | alanine [cytosol] + Na+ [extracellular] + phenylalanine [extracellular] => alanine [extracellular] + Na+ [cytosol] + phenylalanine [cytosol] | several | - | SLC7A6 | 14770309, 14770310
HMR_5608 | alanine [extracellular] + Na+ [extracellular] + tyrosine [cytosol] => alanine [cytosol] + Na+ [cytosol] + tyrosine [extracellular] | several | - | SLC7A6 or SLC7A5 | 14770309, 14770310
HMR_5693 | alanine [cytosol] + Na+ [extracellular] + tyrosine [extracellular] => alanine [extracellular] + Na+ [cytosol] + tyrosine [cytosol] | several | - | SLC7A6 | 14770309, 14770310
HMR_5609 | alanine [extracellular] + cysteine [cytosol] + Na+ [extracellular] => alanine [cytosol] + cysteine [extracellular] + Na+ [cytosol] | several | - | SLC7A6 or SLC1A5 or SLC1A4 | 14770309, 14770310
HMR_5708 | alanine [cytosol] + cysteine [extracellular] + Na+ [extracellular] => alanine [extracellular] + cysteine [cytosol] + Na+ [cytosol] | several | - | SLC7A6 or SLC1A5 or SLC1A4 | 14770309, 14770310
HMR_5610 | alanine [extracellular] + leucine [cytosol] + Na+ [extracellular] => alanine [cytosol] + leucine [extracellular] + Na+ [cytosol] | several | - | SLC7A6 or SLC7A5 | 14770309, 14770310
HMR_5723 | alanine [cytosol] + leucine [extracellular] + Na+ [extracellular] => alanine [extracellular] + leucine [cytosol] + Na+ [cytosol] | several | - | SLC7A6 | 14770309, 14770310
HMR_5611 | alanine [extracellular] + Na+ [extracellular] + proline [cytosol] => alanine [cytosol] + Na+ [cytosol] + proline [extracellular] | several | - | SLC7A6 or SLC7A5 | 14770309, 14770310
HMR_5738 | alanine [cytosol] + Na+ [extracellular] + proline [extracellular] => alanine [extracellular] + Na+ [cytosol] + proline [cytosol] | several | - | SLC7A6 | 14770309, 14770310
HMR_5612 | alanine [extracellular] + asparagine [cytosol] + Na+ [extracellular] => alanine [cytosol] + asparagine [extracellular] + Na+ [cytosol] | several | - | SLC7A6 or SLC1A5 | 14770309, 14770310
HMR_5753 | alanine [cytosol] + asparagine [extracellular] + Na+ [extracellular] => alanine [extracellular] + asparagine [cytosol] + Na+ [cytosol] | several | - | SLC7A6 or SLC1A5 | 14770309, 14770310
HMR_5613 | alanine [extracellular] + Na+ [extracellular] + valine [cytosol] => alanine [cytosol] + Na+ [cytosol] + valine [extracellular] | several | - | SLC7A6 or SLC7A5 | 14770309, 14770310
HMR_5768 | alanine [cytosol] + Na+ [extracellular] + valine [extracellular] => alanine [extracellular] + Na+ [cytosol] + valine [cytosol] | several | - | SLC7A6 | 14770309, 14770310
HMR_5614 | alanine [extracellular] + Na+ [extracellular] + threonine [cytosol] => alanine [cytosol] + Na+ [cytosol] + threonine [extracellular] | several | - | SLC7A6 or SLC1A5 or SLC1A4 | 14770309, 14770310
HMR_5783 | alanine [cytosol] + Na+ [extracellular] + threonine [extracellular] => alanine [extracellular] + Na+ [cytosol] + threonine [cytosol] | several | - | SLC7A6 or SLC1A5 or SLC1A4 | 14770309, 14770310
HMR_5615 | alanine [extracellular] + homoserine [cytosol] + Na+ [extracellular] => alanine [cytosol] + homoserine [extracellular] + Na+ [cytosol] | several | - | SLC7A6 or SLC7A5 | 14770309, 14770310
HMR_5798 | alanine [cytosol] + homoserine [extracellular] + Na+ [extracellular] => alanine [extracellular] + homoserine [cytosol] + Na+ [cytosol] | several | - | SLC7A6 | 14770309, 14770310
HMR_5616 | alanine [extracellular] + isoleucine [cytosol] + Na+ [extracellular] => alanine [cytosol] + isoleucine [extracellular] + Na+ [cytosol] | several | - | SLC7A6 or SLC7A5 | 14770309, 14770310
HMR_5813 | alanine [cytosol] + isoleucine [extracellular] + Na+ [extracellular] => alanine [extracellular] + isoleucine [cytosol] + Na+ [cytosol] | several | - | SLC7A6 | 14770309, 14770310
HMR_5832 | alanine [extracellular] + lysine [cytosol] + Na+ [extracellular] => alanine [cytosol] + lysine [extracellular] + Na+ [cytosol] | several | - | SLC7A6 | 14770309, 14770310
L-Alanine Reversible Transport via Proton Symport, Lysosomal | alanine [lysosome] + H+ [lysosome] <=> alanine [cytosol] + H+ [cytosol] | several | - | SLC36A1 | 11390972, 11959859
Hydrolysis of Alanylalanine | H2O + D-Alanyl-D-Alanine <=> 2 alanine | cytosol | - | CNDP2 | 6993048, 4919261, 20178671, 12473676
HMR_5071 | lysine [extracellular] => lysine [cytosol] | several | - | SLC7A2 or SLC7A1 | 17466261, 7718542, 10049700, 10072483, 10391915, 10574970, 11004451, 11311135, 11389679, 11557028, 11564694, 11742812, 11827462, 12117417, 12824232, 14574404, 14770310, 7690540, 9751058, 9759917, 12883891, 16288981, 1904693, 4424190, 6432599, 9868191, 15465786, 16082501
HMR_5579 | lysine [cytosol] + ornithine [extracellular] <=> lysine [extracellular] + ornithine [cytosol] | several | - | SLC7A6 or SLC7A5 | 14770309, 14770310
HMR_5580 | histidine [cytosol] + lysine [extracellular] <=> histidine [extracellular] + lysine [cytosol] | several | - | SLC7A6 or SLC7A5 | 14770309, 14770310
HMR_5070 | histidine [cytosol] <=> histidine [extracellular] | several | - | SLC7A2 or SLC7A5 or SLC36A1 or SLC7A1 or SLC43A1 or SLC7A7 or SLC43A2 | 14770310, 11004451, 15465786, 16082501, 17466261, 7718542, 10049700, 10072483, 10391915, 10574970, 11311135, 11389679, 11557028, 11564694, 11742812, 11827462, 12117417, 12824232, 14574404, 7690540, 9751058, 9759917, 12883891, 16288981, 1904693, 4424190, 6432599, 9868191
HMR_5333 | histidine [extracellular] + Na+ [extracellular] => histidine [cytosol] + Na+ [cytosol] | several | - | SLC38A2 or SLC6A14 | 10823827, 12845534
HMR_5585 | histidine [cytosol] + ornithine [extracellular] <=> histidine [extracellular] + ornithine [cytosol] | several | - | SLC7A6 or SLC7A5 | 14770309, 14770310
HMR_5586 | citrulline [cytosol] + histidine [extracellular] <=> citrulline [extracellular] + histidine [cytosol] | several | - | SLC7A6 or SLC7A5 | 14770309, 14770310
HMR_4849 | citrulline [cytosol] <=> citrulline [extracellular] | several | - | SLC7A2 | 14770310, 11004451, 15465786, 16082501, 17466261, 7718542, 10049700, 10072483, 10391915, 10574970, 11311135, 11389679, 11557028, 11564694, 11742812, 11827462, 12117417, 12824232, 14574404, 7690540, 9751058, 9759917, 12883891, 16288981, 1904693, 4424190, 6432599, 9868191
HMR_5581 | citrulline [cytosol] + lysine [extracellular] <=> citrulline [extracellular] + lysine [cytosol] | several | - | SLC7A6 or SLC7A5 | 14770309, 14770310
HMR_5827 | glycine [extracellular] + lysine [cytosol] + Na+ [extracellular] => glycine [cytosol] + lysine [extracellular] + Na+ [cytosol] | several | - | SLC7A6 | 14770309, 14770310
HMR_5459 | glutamine [cytosol] + glycine [extracellular] <=> glutamine [extracellular] + glycine [cytosol] | several | - | SLC7A5 | 14770309, 14770310
HMR_5078 | glutamine [cytosol] <=> glutamine [extracellular] | several | - | SLC7A2 or SLC7A5 or SLC36A1 or SLC7A1 or SLC43A1 or SLC7A7 or SLC43A2 | 12930836, 16288981, 911815, 10049700, 10574970, 11389679, 11557028, 11564694, 12824232, 14574404
HMR_5308 | glutamine [extracellular] + Na+ [extracellular] => glutamine [cytosol] + Na+ [cytosol] | several | - | SLC6A15 or SLC1A5 or SLC38A1 or SLC38A2 or SLC6A14 | 12845534, 10823827, 11452978, 15632147
HMR_5487 | glutamine [cytosol] + serine [extracellular] <=> glutamine [extracellular] + serine [cytosol] | several | - | SLC7A5 or SLC3A2 | 14770309, 14770310
HMR_5488 | glutamine [cytosol] + methionine [extracellular] <=> glutamine [extracellular] + methionine [cytosol] | several | - | SLC7A5 | 14770309, 14770310
HMR_5489 | glutamine [cytosol] + tryptophan [extracellular] <=> glutamine [extracellular] + tryptophan [cytosol] | several | - | SLC7A5 | 14770309, 14770310
HMR_5490 | glutamine [cytosol] + phenylalanine [extracellular] <=> glutamine [extracellular] + phenylalanine [cytosol] | several | - | SLC7A5 | 14770309, 14770310
HMR_5491 | glutamine [cytosol] + tyrosine [extracellular] <=> glutamine [extracellular] + tyrosine [cytosol] | several | - | SLC7A5 | 14770309, 14770310
HMR_5492 | cysteine [cytosol] + glutamine [extracellular] <=> cysteine [extracellular] + glutamine [cytosol] | several | - | SLC7A5 and SLC3A2 | 14770309, 14770310
HMR_5084 | cysteine [extracellular] => cysteine [cytosol] | several | - | SLC7A2 or SLC7A5 or SLC36A1 or SLC7A1 or SLC43A1 or SLC7A7 or SLC43A2 | 12930836, 16288981, 911815, 10049700, 10574970, 11389679, 11557028, 11564694, 12824232, 14574404
HMR_5465 | cysteine [cytosol] + glycine [extracellular] <=> cysteine [extracellular] + glycine [cytosol] | several | - | SLC7A5 | 14770309, 14770310
HMR_5504 | cysteine [cytosol] + serine [extracellular] <=> cysteine [extracellular] + serine [cytosol] | several | - | SLC7A5 | 14770309, 14770310
HMR_5515 | cysteine [cytosol] + methionine [extracellular] <=> cysteine [extracellular] + methionine [cytosol] | several | - | SLC7A5 | 14770309, 14770310
HMR_5525 | cysteine [cytosol] + tryptophan [extracellular] <=> cysteine [extracellular] + tryptophan [cytosol] | several | - | SLC7A5 | 14770309, 14770310
HMR_5534 | cysteine [cytosol] + phenylalanine [extracellular] <=> cysteine [extracellular] + phenylalanine [cytosol] | several | - | SLC7A5 or ABCA1 | 14770309, 14770310
HMR_5542 | cysteine [cytosol] + tyrosine [extracellular] <=> cysteine [extracellular] + tyrosine [cytosol] | several | - | SLC7A5 | 14770309, 14770310
HMR_5551 | cysteine [cytosol] + proline [extracellular] <=> cysteine [extracellular] + proline [cytosol] | several | - | SLC7A5 | 14770309, 14770310
HMR_5552 | asparagine [cytosol] + cysteine [extracellular] <=> asparagine [extracellular] + cysteine [cytosol] | several | - | SLC7A5 | 14770309, 14770310
HMR_5088 | asparagine [extracellular] => asparagine [cytosol] | several | - | SLC7A2 or SLC7A5 or SLC36A1 or SLC7A1 or SLC43A1 or SLC7A7 or SLC43A2 | 12930836, 16288981, 911815, 10049700, 10574970, 11389679, 11557028, 11564694, 12824232, 14574404
HMR_5468 | asparagine [cytosol] + glycine [extracellular] <=> asparagine [extracellular] + glycine [cytosol] | several | - | SLC7A5 | 14770309, 14770310
HMR_5311 | asparagine [extracellular] + Na+ [extracellular] => asparagine [cytosol] + Na+ [cytosol] | several | - | SLC6A15 or SLC38A1 or SLC38A2 or SLC6A14 | 12845534, 10823827, 11452978, 15632147
HMR_5495 | asparagine [cytosol] + glutamine [extracellular] <=> asparagine [extracellular] + glutamine [cytosol] | several | - | SLC7A5 | 14770309, 14770310
HMR_5507 | asparagine [cytosol] + serine [extracellular] <=> asparagine [extracellular] + serine [cytosol] | several | - | SLC7A5 | 14770309, 14770310
HMR_5518 | asparagine [cytosol] + methionine [extracellular] <=> asparagine [extracellular] + methionine [cytosol] | several | - | SLC7A5 | 14770309, 14770310
HMR_5528 | asparagine [cytosol] + tryptophan [extracellular] <=> asparagine [extracellular] + tryptophan [cytosol] | several | - | SLC7A5 or ABCA1 | 14770309, 14770310
HMR_5537 | asparagine [cytosol] + phenylalanine [extracellular] <=> asparagine [extracellular] + phenylalanine [cytosol] | several | - | SLC7A5 or ABCA1 | 14770309, 14770310
HMR_5545 | asparagine [cytosol] + tyrosine [extracellular] <=> asparagine [extracellular] + tyrosine [cytosol] | several | - | SLC7A5 | 14770309, 14770310
HMR_5558 | asparagine [cytosol] + leucine [extracellular] <=> asparagine [extracellular] + leucine [cytosol] | several | - | SLC7A5 | 14770309, 14770310
HMR_5563 | asparagine [cytosol] + proline [extracellular] <=> asparagine [extracellular] + proline [cytosol] | several | - | SLC7A5 | 14770309, 14770310
HMR_5568 | asparagine [cytosol] + valine [extracellular] <=> asparagine [extracellular] + valine [cytosol] | several | - | SLC7A5 | 14770309, 14770310
HMR_5569 | asparagine [cytosol] + threonine [extracellular] <=> asparagine [extracellular] + threonine [cytosol] | several | - | SLC7A5 | 14770309, 14770310
HMR_5570 | asparagine [cytosol] + homoserine [extracellular] <=> asparagine [extracellular] + homoserine [cytosol] | several | - | SLC7A5 | 14770309, 14770310
HMR_5571 | asparagine [cytosol] + isoleucine [extracellular] <=> asparagine [extracellular] + isoleucine [cytosol] | several | - | SLC7A5 | 14770309, 14770310
HMR_5752 | asparagine [extracellular] + glycine [cytosol] + Na+ [extracellular] => asparagine [cytosol] + glycine [extracellular] + Na+ [cytosol] | several | - | SLC7A6 | 14770309, 14770310
HMR_5597 | asparagine [cytosol] + glycine [extracellular] + Na+ [extracellular] => asparagine [extracellular] + glycine [cytosol] + Na+ [cytosol] | several | - | SLC7A6 or SLC7A5 | 14770309, 14770310
HMR_5754 | asparagine [extracellular] + glutamine [cytosol] + Na+ [extracellular] => asparagine [cytosol] + glutamine [extracellular] + Na+ [cytosol] | several | - | SLC7A6 or SLC1A5 | 14770309, 14770310
HMR_5627 | asparagine [cytosol] + glutamine [extracellular] + Na+ [extracellular] => asparagine [extracellular] + glutamine [cytosol] + Na+ [cytosol] | several | - | SLC7A6 or SLC1A5 | 14770309, 14770310
HMR_5755 | asparagine [extracellular] + Na+ [extracellular] + serine [cytosol] => asparagine [cytosol] + Na+ [cytosol] + serine [extracellular] | several | - | SLC7A6 or SLC1A5 | 14770309, 14770310
HMR_5642 | asparagine [cytosol] + Na+ [extracellular] + serine [extracellular] => asparagine [extracellular] + Na+ [cytosol] + serine [cytosol] | several | - | SLC7A6 or SLC1A5 | 14770309, 14770310
HMR_5756 | asparagine [extracellular] + methionine [cytosol] + Na+ [extracellular] => asparagine [cytosol] + methionine [extracellular] + Na+ [cytosol] | several | - | SLC7A6 | 14770309, 14770310
HMR_5657 | asparagine [cytosol] + methionine [extracellular] + Na+ [extracellular] => asparagine [extracellular] + methionine [cytosol] + Na+ [cytosol] | several | - | SLC7A6 or SLC7A5 | 14770309, 14770310
HMR_5757 | asparagine [extracellular] + Na+ [extracellular] + tryptophan [cytosol] => asparagine [cytosol] + Na+ [cytosol] + tryptophan [extracellular] | several | - | SLC7A6 | 14770309, 14770310
HMR_5672 | asparagine [cytosol] + Na+ [extracellular] + tryptophan [extracellular] => asparagine [extracellular] + Na+ [cytosol] + tryptophan [cytosol] | several | - | SLC7A6 or SLC7A5 | 14770309, 14770310
HMR_5758 | asparagine [extracellular] + Na+ [extracellular] + phenylalanine [cytosol] => asparagine [cytosol] + Na+ [cytosol] + phenylalanine [extracellular] | several | - | SLC7A6 | 14770309, 14770310
HMR_5687 | asparagine [cytosol] + Na+ [extracellular] + phenylalanine [extracellular] => asparagine [extracellular] + Na+ [cytosol] + phenylalanine [cytosol] | several | - | SLC7A6 | 14770309, 14770310
HMR_5759 | asparagine [extracellular] + Na+ [extracellular] + tyrosine [cytosol] => asparagine [cytosol] + Na+ [cytosol] + tyrosine [extracellular] | several | - | SLC7A6 | 14770309, 14770310
HMR_5702 | asparagine [cytosol] + Na+ [extracellular] + tyrosine [extracellular] => asparagine [extracellular] + Na+ [cytosol] + tyrosine [cytosol] | several | - | SLC7A6 | 14770309, 14770310
HMR_5760 | asparagine [extracellular] + cysteine [cytosol] + Na+ [extracellular] => asparagine [cytosol] + cysteine [extracellular] + Na+ [cytosol] | several | - | SLC7A6 or SLC1A5 | 14770309, 14770310
HMR_5717 | asparagine [cytosol] + cysteine [extracellular] + Na+ [extracellular] => asparagine [extracellular] + cysteine [cytosol] + Na+ [cytosol] | several | - | SLC7A6 or SLC1A5 or SLC1A4 | 14770309, 14770310
HMR_5761 | asparagine [extracellular] + leucine [cytosol] + Na+ [extracellular] => asparagine [cytosol] + leucine [extracellular] + Na+ [cytosol] | several | - | SLC7A6 | 14770309, 14770310
HMR_5732 | asparagine [cytosol] + leucine [extracellular] + Na+ [extracellular] => asparagine [extracellular] + leucine [cytosol] + Na+ [cytosol] | several | - | SLC7A6 | 14770309, 14770310
HMR_5762 | asparagine [extracellular] + Na+ [extracellular] + proline [cytosol] => asparagine [cytosol] + Na+ [cytosol] + proline [extracellular] | several | - | SLC7A6 | 14770309, 14770310
HMR_5747 | asparagine [cytosol] + Na+ [extracellular] + proline [extracellular] => asparagine [extracellular] + Na+ [cytosol] + proline [cytosol] | several | - | SLC7A6 | 14770309, 14770310
HMR_5763 | asparagine [extracellular] + Na+ [extracellular] + valine [cytosol] => asparagine [cytosol] + Na+ [cytosol] + valine [extracellular] | several | - | SLC7A6 | 14770309, 14770310
HMR_5778 | asparagine [cytosol] + Na+ [extracellular] + valine [extracellular] => asparagine [extracellular] + Na+ [cytosol] + valine [cytosol] | several | - | SLC7A6 | 14770309, 14770310
HMR_5764 | asparagine [extracellular] + Na+ [extracellular] + threonine [cytosol] => asparagine [cytosol] + Na+ [cytosol] + threonine [extracellular] | several | - | SLC7A6 or SLC1A5 | 14770309, 14770310
HMR_5793 | asparagine [cytosol] + Na+ [extracellular] + threonine [extracellular] => asparagine [extracellular] + Na+ [cytosol] + threonine [cytosol] | several | - | SLC7A6 or SLC1A5 | 14770309, 14770310
HMR_5765 | asparagine [extracellular] + homoserine [cytosol] + Na+ [extracellular] => asparagine [cytosol] + homoserine [extracellular] + Na+ [cytosol] | several | - | SLC7A6 | 14770309, 14770310
HMR_5808 | asparagine [cytosol] + homoserine [extracellular] + Na+ [extracellular] => asparagine [extracellular] + homoserine [cytosol] + Na+ [cytosol] | several | - | SLC7A6 | 14770309, 14770310
HMR_5766 | asparagine [extracellular] + isoleucine [cytosol] + Na+ [extracellular] => asparagine [cytosol] + isoleucine [extracellular] + Na+ [cytosol] | several | - | SLC7A6 | 14770309, 14770310
HMR_5823 | asparagine [cytosol] + isoleucine [extracellular] + Na+ [extracellular] => asparagine [extracellular] + isoleucine [cytosol] + Na+ [cytosol] | several | - | SLC7A6 | 14770309, 14770310
HMR_5882 | asparagine [extracellular] + lysine [cytosol] + Na+ [extracellular] => asparagine [cytosol] + lysine [extracellular] + Na+ [cytosol] | several | - | SLC7A6 | 14770309, 14770310
HMR_8917 | lysine [extracellular] + Na+ [extracellular] => lysine [cytosol] + Na+ [cytosol] | several | - | SLC22A5 or SLC6A14 | -
HMR_5837 | glutamine [extracellular] + lysine [cytosol] + Na+ [extracellular] => glutamine [cytosol] + lysine [extracellular] + Na+ [cytosol] | several | - | SLC7A6 | 14770309, 14770310
HMR_5493 | glutamine [cytosol] + leucine [extracellular] <=> glutamine [extracellular] + leucine [cytosol] | several | - | SLC7A5 | 14770309, 14770310
HMR_5494 | glutamine [cytosol] + proline [extracellular] <=> glutamine [extracellular] + proline [cytosol] | several | - | SLC7A5 | 14770309, 14770310
HMR_5496 | glutamine [cytosol] + valine [extracellular] <=> glutamine [extracellular] + valine [cytosol] | several | - | SLC7A5 | 14770309, 14770310
HMR_5497 | glutamine [cytosol] + threonine [extracellular] <=> glutamine [extracellular] + threonine [cytosol] | several | - | SLC7A5 or SLC3A2 | 14770309, 14770310
HMR_5498 | glutamine [cytosol] + homoserine [extracellular] <=> glutamine [extracellular] + homoserine [cytosol] | several | - | SLC7A5 | 14770309, 14770310
HMR_5499 | glutamine [cytosol] + isoleucine [extracellular] <=> glutamine [extracellular] + isoleucine [cytosol] | several | - | SLC7A5 | 14770309, 14770310
HMR_5617 | glutamine [extracellular] + glycine [cytosol] + Na+ [extracellular] => glutamine [cytosol] + glycine [extracellular] + Na+ [cytosol] | several | - | SLC7A6 or SLC7A5 | 14770309, 14770310
HMR_5588 | glutamine [cytosol] + glycine [extracellular] + Na+ [extracellular] => glutamine [extracellular] + glycine [cytosol] + Na+ [cytosol] | several | - | SLC7A6 or SLC7A5 | 14770309, 14770310
HMR_5619 | glutamine [extracellular] + Na+ [extracellular] + serine [cytosol] => glutamine [cytosol] + Na+ [cytosol] + serine [extracellular] | several | - | SLC7A6 or SLC1A5 | 14770309, 14770310
HMR_5634 | glutamine [cytosol] + Na+ [extracellular] + serine [extracellular] => glutamine [extracellular] + Na+ [cytosol] + serine [cytosol] | several | - | SLC7A6 or SLC1A5 | 14770309, 14770310
HMR_5620 | glutamine [extracellular] + methionine [cytosol] + Na+ [extracellular] => glutamine [cytosol] + methionine [extracellular] + Na+ [cytosol] | several | - | SLC7A6 or SLC7A5 | 14770309, 14770310
HMR_5649 | glutamine [cytosol] + methionine [extracellular] + Na+ [extracellular] => glutamine [extracellular] + methionine [cytosol] + Na+ [cytosol] | several | - | SLC7A6 or SLC7A5 | 14770309, 14770310
HMR_5621 | glutamine [extracellular] + Na+ [extracellular] + tryptophan [cytosol] => glutamine [cytosol] + Na+ [cytosol] + tryptophan [extracellular] | several | - | SLC7A6 or SLC7A5 | 14770309, 14770310
HMR_5664 | glutamine [cytosol] + Na+ [extracellular] + tryptophan [extracellular] => glutamine [extracellular] + Na+ [cytosol] + tryptophan [cytosol] | several | - | SLC7A6 or SLC7A5 | 14770309, 14770310
HMR_5622 | glutamine [extracellular] + Na+ [extracellular] + phenylalanine [cytosol] => glutamine [cytosol] + Na+ [cytosol] + phenylalanine [extracellular] | several | - | SLC7A6 or SLC7A5 | 14770309, 14770310
HMR_5679 | glutamine [cytosol] + Na+ [extracellular] + phenylalanine [extracellular] => glutamine [extracellular] + Na+ [cytosol] + phenylalanine [cytosol] | several | - | SLC7A6 | 14770309, 14770310
HMR_5623 | glutamine [extracellular] + Na+ [extracellular] + tyrosine [cytosol] => glutamine [cytosol] + Na+ [cytosol] + tyrosine [extracellular] | several | - | SLC7A6 or SLC7A5 | 14770309, 14770310
HMR_5694 | glutamine [cytosol] + Na+ [extracellular] + tyrosine [extracellular] => glutamine [extracellular] + Na+ [cytosol] + tyrosine [cytosol] | several | - | SLC7A6 | 14770309, 14770310
HMR_5624 | cysteine [cytosol] + glutamine [extracellular] + Na+ [extracellular] => cysteine [extracellular] + glutamine [cytosol] + Na+ [cytosol] | several | - | SLC7A6 or SLC1A5 | 14770309, 14770310
HMR_5553 | cysteine [cytosol] + valine [extracellular] <=> cysteine [extracellular] + valine [cytosol] | several | - | SLC7A5 | 14770309, 14770310
HMR_5554 | cysteine [cytosol] + threonine [extracellular] <=> cysteine [extracellular] + threonine [cytosol] | several | - | SLC7A5 | 14770309, 14770310
HMR_5555 | cysteine [cytosol] + homoserine [extracellular] <=> cysteine [extracellular] + homoserine [cytosol] | several | - | SLC7A5 | 14770309, 14770310
HMR_5556 | cysteine [cytosol] + isoleucine [extracellular] <=> cysteine [extracellular] + isoleucine [cytosol] | several | - | SLC7A5 | 14770309, 14770310
HMR_5707 | cysteine [extracellular] + glycine [cytosol] + Na+ [extracellular] => cysteine [cytosol] + glycine [extracellular] + Na+ [cytosol] | several | - | SLC7A6 | 14770309, 14770310
HMR_5594 | cysteine [cytosol] + glycine [extracellular] + Na+ [extracellular] => cysteine [extracellular] + glycine [cytosol] + Na+ [cytosol] | several | - | SLC7A6 or SLC7A5 | 14770309, 14770310
HMR_5709 | cysteine [extracellular] + glutamine [cytosol] + Na+ [extracellular] => cysteine [cytosol] + glutamine [extracellular] + Na+ [cytosol] | several | - | SLC7A6 or SLC1A5 or SLC1A4 | 14770309, 14770310
HMR_5639 | cysteine [cytosol] + Na+ [extracellular] + serine [extracellular] => cysteine [extracellular] + Na+ [cytosol] + serine [cytosol] | several | - | SLC7A6 or SLC1A5 or SLC1A4 | 14770309, 14770310
HMR_5710 | cysteine [extracellular] + Na+ [extracellular] + serine [cytosol] => cysteine [cytosol] + Na+ [cytosol] + serine [extracellular] | several | - | SLC7A6 or SLC1A5 or SLC1A4 | 14770309, 14770310
HMR_5654 | cysteine [cytosol] + methionine [extracellular] + Na+ [extracellular] => cysteine [extracellular] + methionine [cytosol] + Na+ [cytosol] | several | - | SLC7A6 or SLC7A5 | 14770309, 14770310
HMR_5711 | cysteine [extracellular] + methionine [cytosol] + Na+ [extracellular] => cysteine [cytosol] + methionine [extracellular] + Na+ [cytosol] | several | - | SLC7A6 | 14770309, 14770310
HMR_5669 | cysteine [cytosol] + Na+ [extracellular] + tryptophan [extracellular] => cysteine [extracellular] + Na+ [cytosol] + tryptophan [cytosol] | several | - | SLC7A6 or SLC7A5 | 14770309, 14770310
HMR_5712 | cysteine [extracellular] + Na+ [extracellular] + tryptophan [cytosol] => cysteine [cytosol] + Na+ [cytosol] + tryptophan [extracellular] | several | - | SLC7A6 | 14770309, 14770310
HMR_5684 | cysteine [cytosol] + Na+ [extracellular] + phenylalanine [extracellular] => cysteine [extracellular] + Na+ [cytosol] + phenylalanine [cytosol] | several | - | SLC7A6 | 14770309, 14770310
HMR_5713 | cysteine [extracellular] + Na+ [extracellular] + phenylalanine [cytosol] => cysteine [cytosol] + Na+ [cytosol] + phenylalanine [extracellular] | several | - | SLC7A6 | 14770309, 14770310
HMR_5699 | cysteine [cytosol] + Na+ [extracellular] + tyrosine [extracellular] => cysteine [extracellular] + Na+ [cytosol] + tyrosine [cytosol] | several | - | SLC7A6 | 14770309, 14770310
HMR_5714 | cysteine [extracellular] + Na+ [extracellular] + tyrosine [cytosol] => cysteine [cytosol] + Na+ [cytosol] + tyrosine [extracellular] | several | - | SLC7A6 | 14770309, 14770310
HMR_5730 | cysteine [cytosol] + leucine [extracellular] + Na+ [extracellular] => cysteine [extracellular] + leucine [cytosol] + Na+ [cytosol] | several | - | SLC7A6 | 14770309, 14770310
HMR_5715 | cysteine [extracellular] + leucine [cytosol] + Na+ [extracellular] => cysteine [cytosol] + leucine [extracellular] + Na+ [cytosol] | several | - | SLC7A6 | 14770309, 14770310
HMR_5745 | cysteine [cytosol] + Na+ [extracellular] + proline [extracellular] => cysteine [extracellular] + Na+ [cytosol] + proline [cytosol] | several | - | SLC7A6 | 14770309, 14770310
HMR_5716 | cysteine [extracellular] + Na+ [extracellular] + proline [cytosol] => cysteine [cytosol] + Na+ [cytosol] + proline [extracellular] | several | - | SLC7A6 | 14770309, 14770310
HMR_5775 | cysteine [cytosol] + Na+ [extracellular] + valine [extracellular] => cysteine [extracellular] + Na+ [cytosol] + valine [cytosol] | several | - | SLC7A6 | 14770309, 14770310
HMR_5718 | cysteine [extracellular] + Na+ [extracellular] + valine [cytosol] => cysteine [cytosol] + Na+ [cytosol] + valine [extracellular] | several | - | SLC7A6 | 14770309, 14770310
HMR_5790 | cysteine [cytosol] + Na+ [extracellular] + threonine [extracellular] => cysteine [extracellular] + Na+ [cytosol] + threonine [cytosol] | several | - | SLC7A6 or SLC1A5 or SLC1A4 | 14770309, 14770310
HMR_5719 | cysteine [extracellular] + Na+ [extracellular] + threonine [cytosol] => cysteine [cytosol] + Na+ [cytosol] + threonine [extracellular] | several | - | SLC7A6 or SLC1A5 or SLC1A4 or SLC7A11 | 14770309, 14770310
HMR_5805 | cysteine [cytosol] + homoserine [extracellular] + Na+ [extracellular] => cysteine [extracellular] + homoserine [cytosol] + Na+ [cytosol] | several | - | SLC7A6 | 14770309, 14770310
HMR_5720 | cysteine [extracellular] + homoserine [cytosol] + Na+ [extracellular] => cysteine [cytosol] + homoserine [extracellular] + Na+ [cytosol] | several | - | SLC7A6 | 14770309, 14770310
HMR_5820 | cysteine [cytosol] + isoleucine [extracellular] + Na+ [extracellular] => cysteine [extracellular] + isoleucine [cytosol] + Na+ [cytosol] | several | - | SLC7A6 | 14770309, 14770310
HMR_5721 | cysteine [extracellular] + isoleucine [cytosol] + Na+ [extracellular] => cysteine [cytosol] + isoleucine [extracellular] + Na+ [cytosol] | several | - | SLC7A6 | 14770309, 14770310
Transport of L-Cysteine with Symport of Sodium And Antiport of Proton by Snat5 Transporter | cysteine [extracellular] + H+ [cytosol] + Na+ [extracellular] <=> cysteine [cytosol] + H+ [extracellular] + Na+ [cytosol] | several | - | SLC38A5 | 12845534, 18195088
HMR_5092 | isoleucine [cytosol] <=> isoleucine [extracellular] | several | - | SLC7A2 or SLC7A5 or SLC36A1 or SLC7A1 or SLC43A1 or SLC7A7 or SLC43A2 | 12930836, 16288981, 911815, 10049700, 10574970, 11389679, 11557028, 11564694, 12824232, 14574404
HMR_5316 | isoleucine [extracellular] + Na+ [extracellular] => isoleucine [cytosol] + Na+ [cytosol] | several | - | SLC6A15 or SLC6A14 | 12930836, 17322374
HMR_5472 | glycine [cytosol] + isoleucine [extracellular] <=> glycine [extracellular] + isoleucine [cytosol] | several | - | SLC7A5 | 14770309, 14770310
HMR_5076 | glycine [extracellular] => glycine [cytosol] | several | - | SLC7A2 or SLC7A5 or SLC36A1 or SLC7A1 or SLC43A1 or SLC7A7 or SLC43A2 | 12930836, 16288981, 911815, 10049700, 10574970, 11389679, 11557028, 11564694, 12824232, 14574404